Galactose metabolism in Streptococcus agalactiae CCUG 47293
Subsystem of AGORA2 Streptococcus agalactiae CCUG 47293, a genome-scale metabolic model of Streptococcus agalactiae CCUG 47293, version 2.01. It holds 8 reactions and 12 genes.

1. 2-dehydro-3-deoxy-6-phosphogalactonate aldolase, EC 4.1.2.21
   2-Dehydro-3-deoxy-D-galactonate 6-phosphate <-> Glyceraldehyde 3-phosphate + Pyruvate  (cytosol)
   Genes: folB or SAG0076_RS116145

2. Tagatose-bisphosphate aldolase, EC 4.1.2.40
   D-Tagatose 1,6-biphosphate <-> Dihydroxyacetone phosphate + Glyceraldehyde 3-phosphate  (cytosol)
   Genes: SAG0076_RS112050

3. galactose-6-phosphate isomerase, EC 5.3.1.26
   6-Phospho-D-galactose <-> D-Tagatose 6-phosphate  (cytosol)
   Genes: SAG0076_RS112065 or SAG0076_RS112060

4. Galactokinase, EC 2.7.1.6
   ATP + D-Galactose -> ADP + D-galactopyranose 1-phosphate + H+  (cytosol)

5. Galactose-1-Phosphate Uridylyltransferase, EC 2.7.7.10, 2.7.7.64
   D-galactopyranose 1-phosphate + H+ + UTP <-> Diphosphate + UDP-D-galactose(2-)  (cytosol)
   Genes: SAG0076_RS114165 or SAG0076_RS111500 or WP_000978442.1

6. UDPglucose 4-Epimerase, EC 5.1.3.2
   UDPglucose <-> UDP-D-galactose(2-)  (cytosol)
   Genes: SAG0076_RS112025 or SAG0076_RS114170

7. UDPglucose-Hexose-1-Phosphate Uridylyltransferase, EC 2.7.7.12
   D-galactopyranose 1-phosphate + UDPglucose <-> D-Glucose 1-phosphate + UDP-D-galactose(2-)  (cytosol)

8. UTP-Glucose-1-Phosphate Uridylyltransferase, EC 2.7.7.9
   D-Glucose 1-phosphate + H+ + UTP <-> Diphosphate + UDPglucose  (cytosol)
   Genes: galU or SAG0076_RS117445